One subsystem of Lactobacillus reuteri strain 105d (Tjmoutinho/Lactobacillus), a genome-scale metabolic model of Limosilactobacillus reuteri: 3 reactions and 3 genes.
The model file names no subsystems; reactions are grouped by the subsystem or pathway that their identifiers have in BiGG, VMH, KEGG or MetaCyc, so a group may be only a fragment of its pathway.

1. glycine synthase, EC 1.4.4.2, 1.8.1.4, 2.1.2.10
   NAD + Glycine + Tetrahydrofolate <-> NADH + CO2 + NH3 + 5-10-Methylenetetrahydrofolate  (cytosol)
   Genes: 1598_._343_._peg_._1009

2. 2-oxoglutarate:glyoxylate succinaldehydetransferase (decarboxylating), EC 2.2.1.5
   CO2 + 2-Hydroxy-3-oxoadipate <-> 2-Oxoglutarate + Glyoxalate + H+  (cytosol)
   Genes: 1598_._343_._peg_._2160

3. hydroxypyruvate carboxy-lyase (glycolaldehyde-forming), EC 4.1.1.40
   H+ + Hydroxypyruvate <-> CO2 + Glycolaldehyde  (cytosol)
   Genes: 1598_._343_._peg_._1771

Genes: 1598_._343_._peg_._1009, 1598_._343_._peg_._2160, 1598_._343_._peg_._1771

Subsystem: Glyoxylate and dicarboxylate metabolism